One subsystem of AGORA2 Enterococcus faecalis B4674, a genome-scale metabolic model of Enterococcus faecalis B4674, version 2.01: 3 reactions and 2 genes.

1. Phosphoglycolate Phosphatase, EC 3.1.3.18
   2-phosphonatoglycolate(3-) + H2O => glycolate + phosphate  (cytosol)
   Genes: SQQ_RS17070

2. tartronate semialdehyde reductase irreversible
   2-Hydroxy-3-oxopropanoate + H+ + NADH => D-glycerate + NAD+  (cytosol)
   Genes: SQQ_RS16935

3. tartronate semialdehyde reductase, NADP, EC 1.1.1.60
   2-Hydroxy-3-oxopropanoate + H+ + NADPH <=> D-glycerate + NADP+  (cytosol)
   Genes: SQQ_RS16935

Genes: SQQ_RS17070, SQQ_RS16935

Subsystem: Glyoxylate and dicarboxylate metabolism